One subsystem of halo_metacycmodel_100 (Halo-GEM), a genome-scale metabolic model of an organism that the file does not name: 5 reactions and 5 genes.

reaction | equation | compartment | EC | gene rule | PMID
trans-2-decenoyl-ACP isomerase;(2E)-dec-2-enoyl-[acp] isomerase;trans-2-decenoyl-[acyl-carrier-protein] isomerase;trans-2-decenoyl-[acyl-carrier protein] isomerase | O-(S-2E-decenoylpantetheine-4'-phosphoryl)-L-serine residue <-> Cis-delta-3-decenoyl-ACPs | system | 5.3.3.14 | TD01GL000148 | -
(5Z)-3-oxo-dodec-5-enoyl-[acp] synthase;beta-keto-cis-Delta5-dodecenoyl-[acp] synthase | Cis-delta-3-decenoyl-ACPs + Malonyl-acyl-carrierprotein- + H+ -> Acyl carrier protein + CO2 + O-[S-3-oxo-(5Z-dodecenoylpantetheine)-4'-phosphoryl]-L-serine residue | system | 2.3.1.179, 2.3.1.41 | TD01GL000147 | 11566998
3-oxo-cis-Delta5-dodecenoyl-[acp] reductase | NADPH + H+ + O-[S-3-oxo-(5Z-dodecenoylpantetheine)-4'-phosphoryl]-L-serine residue -> NADP+ + O-[S-(3R)-hydroxy-(5Z)-dodecenoylpantetheine-4'-phosphoryl]-L-serine residue | system | 1.1.1.100 | TD01GL002267 | -
3-hydroxy cis Delta5-dodecenoyl-[acp] dehydratase | O-[S-(3R)-hydroxy-(5Z)-dodecenoylpantetheine-4'-phosphoryl]-L-serine residue -> O-[S-(2E,5Z-dodecadienoylpantetheine)-4'-phosphoryl]-L-serine residue + H2O | system | 4.2.1.59 | TD01GL000534 | -
cis-Delta5-dodecenoyl-[acp]:NAD+ oxidoreductase | NADH + H+ + O-[S-(2E,5Z-dodecadienoylpantetheine)-4'-phosphoryl]-L-serine residue -> Cis-Delta5-dodecenoyl-ACPs + NAD+ | system | 1.3.1.9 | TD01GL002067 | -

Subsystem: (5Z)-dodecenoate biosynthesis II